eciML1515-isozyme (HanhanXioyoge/ECOMAP): genome-scale metabolic model of Escherichia coli str. K-12 substr. MG1655
File eciML1515-isozyme.mat in the GitHub repository HanhanXioyoge/ECOMAP.

The model has 3714 reactions, 1878 metabolites and 1515 genes. Metabolites by compartment: cytosol 1072, periplasm 465, extracellular space 341.
The model file names no subsystems; reactions are grouped by the subsystem or pathway that their identifiers have in BiGG, VMH, KEGG or MetaCyc, so a group may be only a fragment of its pathway.

Subsystems (reactions, genes):
- Reactions with no subsystem: 831, 358
- Transport, Inner Membrane: 403, 261
- Exchange and demand reactions: 332, 0
- Transport: 315, 207
- Transport, Outer Membrane Porin: 276, 9
- Alternate Carbon Metabolism: 242, 166
- Glycerophospholipid metabolism: 227, 23
- Cofactor and Prosthetic Group Biosynthesis: 210, 152
- Cell Envelope Biosynthesis: 128, 48
- Inorganic Ion Transport and Metabolism: 113, 71
- Nucleotide Salvage Pathway: 95, 48
- Lipopolysaccharide Biosynthesis / Recycling: 74, 59
- Transport, Outer Membrane: 57, 27
- Purine and Pyrimidine Biosynthesis: 38, 23
- Oxidative Phosphorylation: 37, 50
- Arginine and proline metabolism: 36, 29
- Membrane Lipid Metabolism: 31, 12
- Murein Recycling: 27, 13
- Glycine and Serine Metabolism: 22, 11
- Tyrosine, Tryptophan, and Phenylalanine Metabolism: 20, 15
- Nitrogen metabolism: 18, 19
- Threonine and Lysine Metabolism: 18, 12
- Valine, leucine, and isoleucine metabolism: 18, 7
- Glycolysis / Gluconeogenesis: 17, 14
- Methionine Metabolism: 16, 10
- Citric Acid Cycle: 14, 17
- Histidine metabolism: 12, 9
- Pentose phosphate pathway: 11, 8
- Folate Metabolism: 11, 10
- Metabolite Repair: 10, 2
- Cysteine Metabolism: 9, 10
- Methylglyoxal Metabolism: 8, 6
- Intracellular demand: 6, 0
- Anaplerotic Reactions: 5, 5
- Pyruvate metabolism: 4, 3
- Alanine and Aspartate Metabolism: 4, 4
- Alternate Carbon: 3, 1
- Biomass and maintenance functions: 3, 0
- Glyoxylate Metabolism: 3, 2
- Glutamate metabolism: 3, 4
- Benzoate degradation: 1, 1
- Glycine, serine and threonine metabolism: 1, 1
- Alternate Carbon and Nitrogen source, Amines and Polyamines Metabolism: 1, 1
- Other Amino Acid Metabolism: 1, 1
- Glutathione metabolism: 1, 1
- Selenoamino acid metabolism: 1, 1
- Nucleotides and nucleic acids: 1, 0

Biomass reaction E. coli biomass objective function (iML1515) - WT - with 75.37 GAM estimate: 0.000223 10-Formyltetrahydrofolate [cytosol] + 0.000223 2-Demethylmenaquinol 8 [cytosol] + 2.5e-05 [2Fe-2S] iron-sulfur cluster [cytosol] + 0.000248 [4Fe-4S] iron-sulfur cluster [cytosol] + 0.000223 5-Methyltetrahydrofolate [cytosol] + 0.000279 Acetyl-CoA [cytosol] + 0.000223 Adenosylcobalamin [cytosol] + 0.499149 L-Alanine [cytosol] + 0.000223 S-Adenosyl-L-methionine [cytosol] + 0.28742 L-Arginine [cytosol] + 0.234232 L-Asparagine [cytosol] + 0.234232 L-Aspartate [cytosol] + 75.5522 ATP [cytosol] + 2e-06 Biotin [cytosol] + 0.004952 Calcium [cytosol] + 0.000223 Chorismate [cytosol] + 0.004952 Chloride [cytosol] + 0.002944 Cardiolipin (tetrahexadecanoyl, n-C16:0) [periplasm] + 0.00229 Cardiolipin (tetrahexadec-9-enoyl, n-C16:1) [periplasm] + 0.00118 Cardiolipin (tetraoctadec-11-enoyl, n-C18:1) [periplasm] + 0.000168 Coenzyme A [cytosol] + 2.4e-05 Co2+ [cytosol] + 0.008151 Core oligosaccharide lipid A [extracellular space] + 0.129799 CTP [cytosol] + 0.000674 Copper [cytosol] + 0.088988 L-Cysteine [cytosol] + 0.024805 DATP [cytosol] + 0.025612 DCTP [cytosol] + 0.025612 DGTP [cytosol] + 0.024805 DTTP [cytosol] + 0.000223 Enterochelin [cytosol] + 0.000223 Flavin adenine dinucleotide oxidized [cytosol] + 0.006388 Fe2+ [cytosol] + 0.007428 Iron (Fe3+) [cytosol] + 0.255712 L-Glutamine [cytosol] + 0.255712 L-Glutamate [cytosol] + 0.595297 Glycine [cytosol] + 0.154187 Glycogen [cytosol] + 0.000223 Reduced glutathione [cytosol] + 0.209121 GTP [cytosol] + 70.0288 H2O [cytosol] + 0.000223 Heme O [cytosol] + 0.092056 L-Histidine [cytosol] + 0.282306 L-Isoleucine [cytosol] + 0.18569 Potassium [cytosol] + 0.437778 L-Leucine [cytosol] + 3e-06 Lipoate (protein bound) [cytosol] + 0.333448 L-Lysine [cytosol] + 3.1e-05 Malonyl CoA [cytosol] + 0.149336 L-Methionine [cytosol] + 0.008253 Magnesium [cytosol] + 0.000223 5,10-Methylenetetrahydrofolate [cytosol] + 0.000658 Manganese [cytosol] + 7e-06 Molybdate [cytosol] + 7e-06 Molybdopterin cytosine dinucleotide [cytosol] + 7e-06 Molybdopterin guanine dinucleotide [cytosol] + 0.000223 Menaquinol 8 [cytosol] + 0.001345 Two linked disacharide tripeptide murein units (uncrosslinked, middle of chain) [periplasm] + 0.000605 Two disacharide linked murein units, tripeptide crosslinked tetrapeptide (A2pm->D-ala) (middle of chain) [periplasm] + 0.005381 Two linked disacharide tetrapeptide murein units (uncrosslinked, middle of chain) [periplasm] + 0.005448 Two disacharide linked murein units, tetrapeptide corsslinked tetrapeptide (A2pm->D-ala) (middle of chain) [periplasm] + 0.000673 Three disacharide linked murein units (tetrapeptide crosslinked tetrapeptide (A2pm->D-ala) & tetrapeptide corsslinked tetrapeptide (A2pm->D-ala)) (middle of chain) [periplasm] + 0.001787 Nicotinamide adenine dinucleotide [cytosol] + 4.5e-05 Nicotinamide adenine dinucleotide - reduced [cytosol] + 0.000112 Nicotinamide adenine dinucleotide phosphate [cytosol] + 0.000335 Nicotinamide adenine dinucleotide phosphate - reduced [cytosol] + 0.012379 Ammonium [cytosol] + 0.000307 Nickel [cytosol] + 0.044164 Phosphatidylethanolamine (dihexadecanoyl, n-C16:0) [periplasm] + 0.03435 Phosphatidylethanolamine (dihexadec-9enoyl, n-C16:1) [periplasm] + 0.017704 Phosphatidylethanolamine (dioctadec-11-enoyl, n-C18:1) [periplasm] + 0.010599 Phosphatidylglycerol (dihexadecanoyl, n-C16:0) [periplasm] + 0.008244 Phosphatidylglycerol (dihexadec-9-enoyl, n-C16:1) [periplasm] + 0.004249 Phosphatidylglycerol (dioctadec-11-enoyl, n-C18:1) [periplasm] + 0.180021 L-Phenylalanine [cytosol] + 0.000223 Protoheme [cytosol] + 0.214798 L-Proline [cytosol] + 0.03327 Putrescine [cytosol] + 0.000223 Pyridoxal 5'-phosphate [cytosol] + 0.000223 Ubiquinol-8 [cytosol] + 0.000223 Riboflavin [cytosol] + 0.209684 L-Serine [cytosol] + 0.000223 Siroheme [cytosol] + 0.004126 Sulfate [cytosol] + 0.006744 Spermidine [cytosol] + 9.8e-05 Succinyl-CoA [cytosol] + 0.000223 5,6,7,8-Tetrahydrofolate [cytosol] + 0.000223 Thiamine diphosphate [cytosol] + 0.246506 L-Threonine [cytosol] + 0.055234 L-Tryptophan [cytosol] + 0.133993 L-Tyrosine [cytosol] + 5.5e-05 Undecaprenyl diphosphate [cytosol] + 0.140101 UTP [cytosol] + 0.411184 L-Valine [cytosol] + 0.000324 Zinc [cytosol] => 75.3772 ADP [cytosol] + 75.3772 H+ [cytosol] + 75.3732 Phosphate [cytosol] + 0.749831 Diphosphate [cytosol]

Biomass reaction E. coli biomass objective function (iML1515) - core - with 75.37 GAM estimate: 0.000223 10-Formyltetrahydrofolate [cytosol] + 2.6e-05 [2Fe-2S] iron-sulfur cluster [cytosol] + 0.000223 2-Octaprenyl-6-hydroxyphenol [cytosol] + 0.00026 [4Fe-4S] iron-sulfur cluster [cytosol] + 0.513689 L-Alanine [cytosol] + 0.000223 S-Adenosyl-L-methionine [cytosol] + 0.295792 L-Arginine [cytosol] + 0.241055 L-Asparagine [cytosol] + 0.241055 L-Aspartate [cytosol] + 75.5522 ATP [cytosol] + 2e-06 Biotin [cytosol] + 0.005205 Calcium [cytosol] + 0.005205 Chloride [cytosol] + 0.000576 Coenzyme A [cytosol] + 2.5e-05 Co2+ [cytosol] + 0.133508 CTP [cytosol] + 0.000709 Copper [cytosol] + 0.09158 L-Cysteine [cytosol] + 0.026166 DATP [cytosol] + 0.027017 DCTP [cytosol] + 0.027017 DGTP [cytosol] + 0.026166 DTTP [cytosol] + 0.000223 Flavin adenine dinucleotide oxidized [cytosol] + 0.006715 Fe2+ [cytosol] + 0.007808 Iron (Fe3+) [cytosol] + 0.26316 L-Glutamine [cytosol] + 0.26316 L-Glutamate [cytosol] + 0.612638 Glycine [cytosol] + 0.215096 GTP [cytosol] + 70.0288 H2O [cytosol] + 0.094738 L-Histidine [cytosol] + 0.290529 L-Isoleucine [cytosol] + 0.195193 Potassium [cytosol] + 0.019456 KDO(2)-lipid [extracellular space] + 0.450531 L-Leucine [cytosol] + 0.343161 L-Lysine [cytosol] + 0.153686 L-Methionine [cytosol] + 0.008675 Magnesium [cytosol] + 0.000223 5,10-Methylenetetrahydrofolate [cytosol] + 0.000691 Manganese [cytosol] + 7e-06 Molybdate [cytosol] + 0.013894 Two disacharide linked murein units, pentapeptide crosslinked tetrapeptide (A2pm->D-ala) (middle of chain) [periplasm] + 0.001831 Nicotinamide adenine dinucleotide [cytosol] + 0.000447 Nicotinamide adenine dinucleotide phosphate [cytosol] + 0.013013 Ammonium [cytosol] + 0.000323 Nickel [cytosol] + 0.063814 Phosphatidylethanolamine (dihexadecanoyl, n-C16:0) [periplasm] + 0.075214 Phosphatidylethanolamine (dihexadec-9enoyl, n-C16:1) [periplasm] + 0.185265 L-Phenylalanine [cytosol] + 0.000223 Protoheme [cytosol] + 0.221055 L-Proline [cytosol] + 0.000223 Pyridoxal 5'-phosphate [cytosol] + 0.000223 Riboflavin [cytosol] + 0.215792 L-Serine [cytosol] + 0.000223 Siroheme [cytosol] + 0.004338 Sulfate [cytosol] + 9.8e-05 Succinyl-CoA [cytosol] + 0.000223 5,6,7,8-Tetrahydrofolate [cytosol] + 0.000223 Thiamine diphosphate [cytosol] + 0.253687 L-Threonine [cytosol] + 0.056843 L-Tryptophan [cytosol] + 0.137896 L-Tyrosine [cytosol] + 5.5e-05 Undecaprenyl diphosphate [cytosol] + 0.144104 UTP [cytosol] + 0.423162 L-Valine [cytosol] + 0.000341 Zinc [cytosol] => 75.3772 ADP [cytosol] + 75.3772 H+ [cytosol] + 75.3732 Phosphate [cytosol] + 0.773903 Diphosphate [cytosol]